ModelinRefCondition_1pyr5c_c (bgoli/cbmpy-dev): Oxidative Phosphorylation
Organism: an organism or community that the file does not name
16 reactions.
The model file names no subsystems; reactions are grouped by the subsystem or pathway that their identifiers have in BiGG, VMH, KEGG or MetaCyc, so a group may be only a fragment of its pathway.

reaction | equation | compartment | EC | gene rule | PMID
ATPS4rpp: ATP synthase (four protons for one ATP) (periplasm) | 3 ADP [cytosol] + 3 Phosphate [cytosol] + 14 H+ [periplasm] => 3 ATP [cytosol] + 11 H+ [cytosol] + 3 H2O [cytosol] | several | 3.6.3.14 | - | -
NDH1_1u: NAD(P)H dehydrogenase (plastoquinone-8 & 3 protons) (tilacoide) | 4 H+ [cytosol] + NADPH [cytosol] + Plastoquinone [thylakoid lumen] => NADP+ [cytosol] + 3 H+ [thylakoid lumen] + Plastoquinol [thylakoid lumen] | several | - | - | -
NADTRHD: NAD transhydrogenase | NAD+ + NADPH => NADH + NADP+ | cytosol | 1.6.1.1, 1.6.1.2, 1.6.1.3 | - | -
TRDR: thioredoxin reductase (NADPH) | H+ + NADPH + Oxidized thioredoxin => NADP+ + Reduced thioredoxin | cytosol | 1.6.4.5, 1.8.1.9 | - | -
NDH1_2u: NAD(P)H dehydrogenase (plastoquinone-8 & 3 protons) (tilacoide) | 4 H+ [cytosol] + NADH [cytosol] + Plastoquinone [thylakoid lumen] => NAD+ [cytosol] + 3 H+ [thylakoid lumen] + Plastoquinol [thylakoid lumen] | several | - | - | -
SUCD4: Succinate dehyrdogenase | Ubiquinone-8 [cytosol] + FADH2 [extracellular space] <=> Ubiquinol-8 [cytosol] + FAD [cytosol] | several | - | - | -
ATPSu: ATP synthetase(u) | 3 ADP [cytosol] + 3 Phosphate [cytosol] + 14 H+ [thylakoid lumen] => 3 ATP [cytosol] + 11 H+ [cytosol] + 3 H2O [cytosol] | several | - | - | -
NDH2_syn: NADH dehydrogenase 2 (plastoquinone-8) (tilacoide) | H+ [cytosol] + NADH [cytosol] + Plastoquinone [thylakoid lumen] => NAD+ [cytosol] + Plastoquinol [thylakoid lumen] | several | - | - | -
NADH5: NADH dehydrogenase (ubiquinone-8 ) | H+ + NADH + Ubiquinone-8 => NAD+ + Ubiquinol-8 | cytosol | - | - | -
NDH1_1p: NAD(P)H dehydrogenase (plastoquinone-8 & 3 protons) (periplasm) | 4 H+ [cytosol] + NADPH [cytosol] + Plastoquinone [periplasm] => NADP+ [cytosol] + 3 H+ [periplasm] + Plastoquinol [periplasm] | several | - | - | -
CBFC2pp: cytochrome b6/f complex periplasm | 2 H+ [cytosol] + Plastoquinol [periplasm] + 2 Ferricytochrome c6 [periplasm] => 4 H+ [periplasm] + Plastoquinone [periplasm] + 2 Ferrocytochrome c6 [periplasm] | several | - | - | -
CYO1bpp_syn: cytochrome c oxidase, synechocystis (2 protons) | 4 H+ [cytosol] + 2 Ferrocytochrome c6 [periplasm] + 0.5 O2 [periplasm] => 2 H+ [periplasm] + 2 Ferricytochrome c6 [periplasm] + H2O [periplasm] | several | - | - | -
NDH1_2p: NAD(P)H dehydrogenase (plastoquinone-8 & 3 protons) (periplasm) | 4 H+ [cytosol] + NADH [cytosol] + Plastoquinone [periplasm] => NAD+ [cytosol] + 3 H+ [periplasm] + Plastoquinol [periplasm] | several | - | - | -
CYTBDpp: cytochrome oxidase bd (plastocianine-8_ 2 protons) (periplasm) | Plastoquinol + 0.5 O2 => Plastoquinone + H2O | periplasm | - | - | -
CBFCpp: cytochrome b6/f complex periplasm | 2 H+ [cytosol] + 2 Plastocyanin(Cu2+) [periplasm] + Plastoquinol [periplasm] => 4 H+ [periplasm] + 2 Plastocyanin(Cu+) [periplasm] + Plastoquinone [periplasm] | several | - | - | -
CYO1b2pp_syn: cytochrome c oxidase, synechocystis (2 protons periplasm) | 4 H+ [cytosol] + 2 Plastocyanin(Cu+) [periplasm] + 0.5 O2 [periplasm] => 2 H+ [periplasm] + 2 Plastocyanin(Cu2+) [periplasm] + H2O [periplasm] | several | - | - | -